One subsystem of SRR9275541.asm1 (Gibbons-Lab/2021_microbiome_course_data), a genome-scale metabolic model of an organism or community that the file does not name: 6 reactions and 5 genes.
The model file names no subsystems; reactions are grouped by the subsystem or pathway that their identifiers have in BiGG, VMH, KEGG or MetaCyc, so a group may be only a fragment of its pathway.

1. Galactose-6-phosphate isomerase
   D-Galactose 6-phosphate <-> D-Tagatose 6-phosphate  (cytosol)
   Genes: k141_101_38
   MetaNetX MNXR99928

2. CT6PT
   CTP + D-Tagatose 6-phosphate -> CDP + H+ + D-Tagatose 1,6-biphosphate  (cytosol)
   Genes: k141_79_254

3. UT6PT
   D-Tagatose 6-phosphate + UTP -> H+ + D-Tagatose 1,6-biphosphate + UDP  (cytosol)
   Genes: k141_79_254

4. Aldose 1-epimerase (galactose), EC 5.1.3.3
   Beta D-Galactose -> D-Galactose  (cytosol)
   Genes: k141_101_28 or k141_114_30
   Rhea 28675, 28676; MetaNetX MNXR99987

5. Galactose 1 phosphate uridylyltransferase, EC 2.7.7.10, 2.7.7.64
   Alpha-D-Galactose 1-phosphate + H+ + UTP <-> Diphosphate + UDPgalactose  (cytosol)
   Rhea 14209, 14210; KEGG R00502; MetaNetX MNXR100014

6. Raffinose galactohydrolase, EC 3.2.1.22
   H2O + Raffinose -> D-Galactose + Sucrose  (cytosol)
   Genes: k141_117_23
   KEGG R01103, R06070; MetaNetX MNXR103419

Genes: k141_79_254, k141_101_38, k141_101_28, k141_114_30, k141_117_23

Subsystem: Galactose metabolism